A KEGG organism pathway
Organism: Shinella sp. XGS7 (Prokaryotes > Bacteria > Alphaproteobacteria > Shinella)
The steps and any description are KEGG's general ones. This genome's genes are matched to them by orthology.
Only part of this genome's gene assignments is listed here.

[Reactions]
  Glycerol => sn-Glycerol 3-phosphate. ATP + Glycerol <=> ADP + sn-Glycerol 3-phosphate (R00847, EC 2.7.1.30). Catalysed by glycerol kinase: glpK (LHJ69_05985).

This pathway is Glycerolipid metabolism - Shinella sp. XGS7.
KEGG pathway shin00561
Class: Metabolism > Lipid metabolism
